Nucleotide metabolism - Rickettsia rickettsii Hlp#2
KEGG pathway rrp01232
Organism: Rickettsia rickettsii Hlp#2 (Prokaryotes > Bacteria > Alphaproteobacteria > Rickettsia)
Projected from a reference pathway through KEGG orthologs, so not all of it need apply to this organism.
Class: Pathway map

[Deoxyribonucleotide biosynthesis, ADP/GDP/CDP/UDP => dATP/dGTP/dCTP/dUTP (module M00053, complete in this genome)]
1. ADP => dADP. dADP + Thioredoxin disulfide + H2O <=> Thioredoxin + ADP (R02017, EC 1.17.4.1). Catalysed by ribonucleoside-diphosphate reductase alpha chain: RPK_02830; ribonucleoside-diphosphate reductase beta chain: nrdF (RPK_02825).
2. dADP <=> dATP. ATP + dADP <=> ADP + dATP (R01137, EC 2.7.4.6). Catalysed by nucleoside-diphosphate kinase: ndk (RPK_00475).
3. New starting compound: GDP => dGDP. dGDP + Thioredoxin disulfide + H2O <=> GDP + Thioredoxin (R02019, EC 1.17.4.1). Catalysed by ribonucleoside-diphosphate reductase alpha chain: RPK_02830; ribonucleoside-diphosphate reductase beta chain: nrdF.
4. dGDP <=> dGTP. ATP + dGDP <=> ADP + dGTP (R01857, EC 2.7.4.6). Catalysed by nucleoside-diphosphate kinase: ndk.
5. New starting compound: CDP => dCDP. dCDP + Thioredoxin disulfide + H2O <=> Thioredoxin + CDP (R02024, EC 1.17.4.1). Catalysed by ribonucleoside-diphosphate reductase alpha chain: RPK_02830; ribonucleoside-diphosphate reductase beta chain: nrdF.
6. dCDP <=> dCTP. ATP + dCDP <=> ADP + dCTP (R02326, EC 2.7.4.6). Catalysed by nucleoside-diphosphate kinase: ndk.
7. New starting compound: UDP <=> dUDP. dUDP + Thioredoxin disulfide + H2O <=> Thioredoxin + UDP (R02018, EC 1.17.4.1). Catalysed by ribonucleoside-diphosphate reductase alpha chain: RPK_02830; ribonucleoside-diphosphate reductase beta chain: nrdF.
8. dUDP <=> dUTP. ATP + dUDP <=> ADP + dUTP (R02331, EC 2.7.4.6). Catalysed by nucleoside-diphosphate kinase: ndk.

[Pyrimidine deoxyribonucleotide biosynthesis, UDP => dTTP (module M00938, complete in this genome)]
1. UDP <=> dUDP. Reaction R02018 (RPK_02830, nrdF), as in step 7 of module M00053.
2. dUDP <=> dUTP. Reaction R02331 (ndk), as in step 8 of module M00053.
3. dUTP => dUMP. dUTP + H2O <=> dUMP + Diphosphate (R02100, EC 3.6.1.23). Catalysed by dUTP diphosphatase: dut (RPK_03405).
4. dUMP => dTMP. 5,10-Methylenetetrahydrofolate + dUMP + NADPH + H+ <=> Tetrahydrofolate + dTMP + NADP+ (R06613, EC 2.1.1.148). Catalysed by thymidylate synthase (FAD): thyX (RPK_04170).
5. dTMP => dTDP. ATP + dTMP <=> ADP + dTDP (R02094, EC 2.7.4.9). Catalysed by dTMP kinase: tmk (RPK_05795).
6. dTDP <=> dTTP. ATP + dTDP <=> ADP + dTTP (R02093, EC 2.7.4.6). Catalysed by nucleoside-diphosphate kinase: ndk.

[Pyrimidine ribonucleotide biosynthesis, UMP => UDP/UTP,CDP/CTP (module M00052, complete in this genome)]
1. UMP <=> UDP. ATP + UMP <=> ADP + UDP (R00158, EC 2.7.4.22). Catalysed by uridylate kinase: pyrH (RPK_01080).
2. UDP <=> UTP. ATP + UDP <=> ADP + UTP (R00156, EC 2.7.4.6). Catalysed by nucleoside-diphosphate kinase: ndk.
3. UTP => CTP. ATP + UTP + Ammonia <=> ADP + Orthophosphate + CTP (R00571, EC 6.3.4.2). Catalysed by CTP synthase: pyrG (RPK_03530). Alternatively: ATP + UTP + L-Glutamine + H2O <=> ADP + Orthophosphate + CTP + L-Glutamate (R00573, EC 6.3.4.2). Catalysed by CTP synthase: pyrG.
4. CTP <=> CDP. ATP + CDP <=> ADP + CTP (R00570, EC 2.7.4.6). Catalysed by nucleoside-diphosphate kinase: ndk.

[Adenine ribonucleotide biosynthesis, IMP => ADP,ATP (module M00049, partly present)]
1. IMP => N6-(1,2-Dicarboxyethyl)-AMP. Reaction R01135. No gene is listed for this step.
2. N6-(1,2-Dicarboxyethyl)-AMP => AMP. Reaction R01083. No gene is listed for this step.
3. AMP <=> ADP. ATP + AMP <=> 2 ADP (R00127, EC 2.7.4.3). Catalysed by adenylate kinase: adk (RPK_05435).
4. ADP <=> ATP. ATP + NDP <=> ADP + Nucleoside triphosphate (R00331, EC 2.7.4.6). Catalysed by nucleoside-diphosphate kinase: ndk.

[Guanine ribonucleotide biosynthesis, IMP => GDP,GTP (module M00050, partly present)]
1. IMP => Xanthosine 5'-phosphate. Reaction R01130. No gene is listed for this step.
2. Xanthosine 5'-phosphate => GMP. Reaction R01230 or R01231. No gene is listed for this step.
3. GMP <=> GDP. ATP + GMP <=> ADP + GDP (R00332, EC 2.7.4.8). Catalysed by guanylate kinase: gmk (RPK_06505).
4. GDP <=> GTP. ATP + GDP <=> ADP + GTP (R00330, EC 2.7.4.6). Catalysed by nucleoside-diphosphate kinase: ndk.

[Further reactions]
Adenosine => Inosine. Adenosine + H2O <=> Inosine + Ammonia (R01560, EC 3.5.4.4). Catalysed by purine-nucleoside/S-methyl-5'-thioadenosine phosphorylase / adenosine deaminase: RPK_02720.
Inosine <=> Hypoxanthine. Inosine + Orthophosphate <=> Hypoxanthine + alpha-D-Ribose 1-phosphate (R01863, EC 2.4.2.1). Catalysed by purine-nucleoside/S-methyl-5'-thioadenosine phosphorylase / adenosine deaminase: RPK_02720.
Guanosine <=> Guanine. Guanosine + Orthophosphate <=> Guanine + alpha-D-Ribose 1-phosphate (R02147, EC 2.4.2.1). Catalysed by purine-nucleoside/S-methyl-5'-thioadenosine phosphorylase / adenosine deaminase: RPK_02720.
dGTP => Deoxyguanosine. dGTP + H2O <=> Deoxyguanosine + Triphosphate (R01856, EC 3.1.5.1). Catalysed by dGTPase: RPK_00530.
dGMP <=> dGDP. ATP + dGMP <=> ADP + dGDP (R02090, EC 2.7.4.8). Catalysed by guanylate kinase: gmk.
CMP <=> CDP. ATP + CMP <=> ADP + CDP (R00512, EC 2.7.4.25). Catalysed by CMP/dCMP kinase: cmk (RPK_02510).
dUMP => dUDP. ATP + dUMP <=> ADP + dUDP (R02098, EC 2.7.4.9). Catalysed by dTMP kinase: tmk.
dCMP <=> dCDP. ATP + dCMP <=> ADP + dCDP (R01665, EC 2.7.4.25). Catalysed by CMP/dCMP kinase: cmk.
dCTP => dUTP. dCTP + H2O <=> dUTP + Ammonia (R02325, EC 3.5.4.13). Catalysed by dCTP deaminase: dcd (RPK_00560).
dTTP => dTMP. dTTP + H2O <=> dTMP + Diphosphate (R11323, EC 3.6.1.-). Catalysed by nucleoside triphosphate pyrophosphatase: RPK_06920.
Adenosine <=> Adenine. Adenosine + Orthophosphate <=> Adenine + alpha-D-Ribose 1-phosphate (R01561, EC 2.4.2.1). Catalysed by purine-nucleoside/S-methyl-5'-thioadenosine phosphorylase / adenosine deaminase: RPK_02720.
UTP => UMP. UTP + H2O <=> UMP + Diphosphate (R00662, EC 3.6.1.-). Catalysed by nucleoside triphosphate pyrophosphatase: RPK_06920.
CTP => CMP. CTP + H2O <=> CMP + Diphosphate (R00515, EC 3.6.1.-). Catalysed by nucleoside triphosphate pyrophosphatase: RPK_06920.
dIDP <=> dITP. ATP + dIDP <=> ADP + dITP (R03530, EC 2.7.4.6). Catalysed by nucleoside-diphosphate kinase: ndk.
IDP <=> ITP. ATP + IDP <=> ADP + ITP (R00722, EC 2.7.4.6). Catalysed by nucleoside-diphosphate kinase: ndk.
dAMP <=> dADP. ATP + dAMP <=> ADP + dADP (R01547, EC 2.7.4.3). Catalysed by adenylate kinase: adk.

[Modules complete in this genome]
Pyrimidine ribonucleotide biosynthesis, UMP => UDP/UTP,CDP/CTP (M00052)
Deoxyribonucleotide biosynthesis, ADP/GDP/CDP/UDP => dATP/dGTP/dCTP/dUTP (M00053)
Pyrimidine deoxyribonucleotide biosynthesis, UDP => dTTP (M00938)
